One subsystem of MGYG000316505.gff (ParkinsonLab/ChickenGIT_modeling), a genome-scale metabolic model of an organism or community that the file does not name: 3 reactions and 3 genes.

1. ATP phosphohydrolase (protein-secreting), EC 7.5.2.4, 3.6.3.40
   H2O + ATP → Phosphate + H+ + ADP  (cytosol)
   Genes: MGYG000316505_10_2980_1220 or MGYG000316505_26_12134_12832
   KEGG R00086; MetaNetX MNXR96131

2. UTP:ammonia ligase(ADP-forming), EC 6.3.4.2
   ATP + NH3 + UTP → Phosphate + 2 H+ + ADP + CTP  (cytosol)
   Genes: MGYG000316505_3_48175_46583
   KEGG R00571; MetaNetX MNXR96944

3. UTP:L-glutamine amido-ligase (ADP-forming), EC 6.3.4.2
   H2O + ATP + L-Glutamine + UTP → Phosphate + 2 H+ + ADP + L-Glutamate + CTP  (cytosol)
   Genes: MGYG000316505_3_48175_46583
   KEGG R00573; MetaNetX MNXR96945

Subsystem: UTP and CTP dephosphorylation I